Valine, leucine and isoleucine degradation in Subdoligranulum variabile DSM 15176
Subsystem of Subdoligranulum_variabile_DSM_15176_fna_assembly_RAST_fbamodel_SEED_model (hzauzqy/Exogenous-Nutrients), a genome-scale metabolic model of Subdoligranulum variabile DSM 15176. It holds 5 reactions and 3 genes.
The model file names no subsystems; reactions are grouped by the subsystem or pathway that their identifiers have in BiGG, VMH, KEGG or MetaCyc, so a group may be only a fragment of its pathway.

reaction | equation | compartment | EC | gene rule | PMID
rxn01355_c0: Propanoyl-CoA:carbon-dioxide ligase (ADP-forming) | ATP + H2CO3 + Propionyl-CoA → H+ + ADP + Phosphate + D-methylmalonyl-CoA | cytosol_0 | 6.4.1.3 | COBRAProtein260 | -
rxn01575_c0: L-Isoleucine:2-oxoglutarate aminotransferase | 2-Oxoglutarate + L-Isoleucine ⇌ L-Glutamate + 3MOP | cytosol_0 | 2.6.1.42 | COBRAProtein317 | -
rxn00903_c0: L-Valine:2-oxoglutarate aminotransferase | 2-Oxoglutarate + L-Valine ⇌ L-Glutamate + 3-Methyl-2-oxobutanoate | cytosol_0 | 2.6.1.42, 2.6.1.6 | COBRAProtein317 | -
rxn00806_c0: L-Leucine:2-oxoglutarate aminotransferase | 2-Oxoglutarate + L-Leucine ⇌ L-Glutamate + 4MOP | cytosol_0 | 2.6.1.42, 2.6.1.6, 2.6.1.67 | COBRAProtein317 | -
rxn00676_c0: acetyl CoA propanoyl CoA 2 C acetyltransferase | Acetyl-CoA + Propionyl-CoA ⇌ CoA + 2-Methylacetoacetyl-CoA | cytosol_0 | 2.3.1.16, 2.3.1.9 | COBRAProtein16 | -